AGORA2 Escherichia coli Jurua 18 11: Transport, periplasmatic (part 6 of 6)
Organism: Escherichia coli Jurua 18 11
1162 reactions.

979. Glucuronate transport in via proton symport SCH 488128, periplasmatic (SCH_488128t2pp)
   H+ [periplasm] + SCH 488128 [periplasm] => H+ [cytosol] + SCH 488128 [cytosol]

980. SCH 57871 Glucuronide diffusion extracellular to periplasm (SCH_57871_GLCtex)
   SCH 57871 Glucuronide [extracellular space] <=> SCH 57871 Glucuronide [periplasm]

981. Glucuronate transport in via proton symport SCH 57871 Glucuronide, periplasmatic (SCH_57871_GLCt2pp)
   H+ [periplasm] + SCH 57871 Glucuronide [periplasm] => H+ [cytosol] + SCH 57871 Glucuronide [cytosol]

982. beta-glucuronidase reaction product export SCH 57871, periplasmatic (SCH_57871tepp)
   SCH 57871 [cytosol] => SCH 57871 [periplasm]

983. SCH 57871 diffusion extracellular to periplasm (SCH_57871tex)
   SCH 57871 [extracellular space] <=> SCH 57871 [periplasm]

984. selenite diffusion extracellular to periplasm (SELNItex)
   selenite [extracellular space] <=> selenite [periplasm]

985. selenate diffusion extracellular to periplasm (SELtex)
   selenate [extracellular space] <=> selenate [periplasm]

986. D-serine diffusion extracellular to periplasm (SER_Dtex)
   D-serine [extracellular space] <=> D-serine [periplasm]

987. d_Serine transport via proton symport, periplasmatic (DSERt2rpp)
   H+ [periplasm] + D-serine [periplasm] <=> H+ [cytosol] + D-serine [cytosol]

988. L-serine diffusion extracellular to periplasm (SER_Ltex)
   L-serine [extracellular space] <=> L-serine [periplasm]

989. Major Facilitator (Mfs) Tcdb:2.A.18.8.1, periplasmatic (r2471pp)
   H+ [periplasm] + L-serine [periplasm] => H+ [cytosol] + L-serine [cytosol]

990. Major Facilitator (Mfs) Tcdb:2.A.1.44.1, periplasmatic (r2526pp)
   L-serine [periplasm] <=> L-serine [cytosol]

991. Nw 1689 Acyl Glucuronide diffusion extracellular to periplasm (SFND_1689_GLCtex)
   Nw 1689 Acyl Glucuronide [extracellular space] <=> Nw 1689 Acyl Glucuronide [periplasm]

992. Glucuronate transport in via proton symport Nw 1689 Acyl Glucuronide, periplasmatic (SFND_1689_GLCt2pp)
   H+ [periplasm] + Nw 1689 Acyl Glucuronide [periplasm] => H+ [cytosol] + Nw 1689 Acyl Glucuronide [cytosol]

993. beta-glucuronidase reaction product export Nw 1689 (N-Dealkylated Safinamide), periplasmatic (SFND_1689tepp)
   Nw 1689 (N-Dealkylated Safinamide) [cytosol] => Nw 1689 (N-Dealkylated Safinamide) [periplasm]

994. Nw 1689 (N-Dealkylated Safinamide) diffusion extracellular to periplasm (SFND_1689tex)
   Nw 1689 (N-Dealkylated Safinamide) [extracellular space] <=> Nw 1689 (N-Dealkylated Safinamide) [periplasm]

995. Sulfathiazole Glucuronide diffusion extracellular to periplasm (SFTZ_GLCtex)
   Sulfathiazole Glucuronide [extracellular space] <=> Sulfathiazole Glucuronide [periplasm]

996. Glucuronate transport in via proton symport Sulfathiazole Glucuronide, periplasmatic (SFTZ_GLCt2pp)
   H+ [periplasm] + Sulfathiazole Glucuronide [periplasm] => H+ [cytosol] + Sulfathiazole Glucuronide [cytosol]

997. beta-glucuronidase reaction product export Sulfathiazole, periplasmatic (SFTZtepp)
   Sulfathiazole [cytosol] => Sulfathiazole [periplasm]

998. Sulfathiazole diffusion extracellular to periplasm (SFTZtex)
   Sulfathiazole [extracellular space] <=> Sulfathiazole [periplasm]

999. Siroheme diffusion extracellular to periplasm (SHEMEtex)
   Siroheme [extracellular space] <=> Siroheme [periplasm]

1000. Siroheme transport via ABC system, periplasmatic (SHEMEabcpp)
   ATP [cytosol] + H2O [cytosol] + Siroheme [periplasm] => ADP [cytosol] + H+ [cytosol] + phosphate [cytosol] + Siroheme [cytosol]

1001. simvastatin-acyl-glucuronide diffusion extracellular to periplasm (SIMVGLUCtex)
   simvastatin-acyl-glucuronide [extracellular space] <=> simvastatin-acyl-glucuronide [periplasm]

1002. Glucuronate transport in via proton symport simvastatin-acyl-glucuronide, periplasmatic (SIMVGLUCt2pp)
   H+ [periplasm] + simvastatin-acyl-glucuronide [periplasm] => H+ [cytosol] + simvastatin-acyl-glucuronide [cytosol]

1003. 2-Sulfamoylacetylphenol Glucuronide diffusion extracellular to periplasm (SMAP_GLCtex)
   2-Sulfamoylacetylphenol Glucuronide [extracellular space] <=> 2-Sulfamoylacetylphenol Glucuronide [periplasm]

1004. Glucuronate transport in via proton symport 2-Sulfamoylacetylphenol Glucuronide, periplasmatic (SMAP_GLCt2pp)
   H+ [periplasm] + 2-Sulfamoylacetylphenol Glucuronide [periplasm] => H+ [cytosol] + 2-Sulfamoylacetylphenol Glucuronide [cytosol]

1005. beta-glucuronidase reaction product export 2-Sulfamoylacetylphenol, periplasmatic (SMAPtepp)
   2-Sulfamoylacetylphenol [cytosol] => 2-Sulfamoylacetylphenol [periplasm]

1006. 2-Sulfamoylacetylphenol diffusion extracellular to periplasm (SMAPtex)
   2-Sulfamoylacetylphenol [extracellular space] <=> 2-Sulfamoylacetylphenol [periplasm]

1007. beta-glucuronidase reaction product export simvastatin dihydroxy acid form, periplasmatic (SMVACIDtepp)
   simvastatin dihydroxy acid form [cytosol] => simvastatin dihydroxy acid form [periplasm]

1008. simvastatin dihydroxy acid form diffusion extracellular to periplasm (SMVACIDtex)
   simvastatin dihydroxy acid form [extracellular space] <=> simvastatin dihydroxy acid form [periplasm]

1009. SN38 glucuronide diffusion extracellular to periplasm (SN38Gtex)
   SN38 glucuronide [extracellular space] <=> SN38 glucuronide [periplasm]

1010. Glucuronate transport in via proton symport SN38 glucuronide, periplasmatic (SN38Gt2pp)
   H+ [periplasm] + SN38 glucuronide [periplasm] => H+ [cytosol] + SN38 glucuronide [cytosol]

1011. beta-glucuronidase reaction product export SN-38 (active metabolite of irinotecan), periplasmatic (SN38tepp)
   SN-38 [cytosol] => SN-38 [periplasm]

1012. SN-38 diffusion extracellular to periplasm (SN38tex)
   SN-38 [extracellular space] <=> SN-38 [periplasm]

1013. sulfate diffusion extracellular to periplasm (SO4tex)
   sulfate [extracellular space] <=> sulfate [periplasm]

1014. sulfate transport in via proton symport, periplasmatic (SO4t2pp)
   H+ [periplasm] + sulfate [periplasm] <=> H+ [cytosol] + sulfate [cytosol]

1015. sulfate transport via ABC system, periplasmatic (SULabcpp), EC 3.6.3.25
   ATP [cytosol] + H2O [cytosol] + sulfate [periplasm] => ADP [cytosol] + H+ [cytosol] + phosphate [cytosol] + sulfate [cytosol]

1016. Spermidine diffusion extracellular to periplasm (SPMDtex)
   Spermidine [extracellular space] <=> Spermidine [periplasm]

1017. spermidine transport via ABC system, periplasmatic (SPMDabcpp), EC 3.6.3.31
   ATP [cytosol] + H2O [cytosol] + Spermidine [periplasm] => ADP [cytosol] + H+ [cytosol] + phosphate [cytosol] + Spermidine [cytosol]

1018. Sulfinpyrazone Glucuronide diffusion extracellular to periplasm (SPZ_GLCtex)
   Sulfinpyrazone Glucuronide [extracellular space] <=> Sulfinpyrazone Glucuronide [periplasm]

1019. Glucuronate transport in via proton symport Sulfinpyrazone Glucuronide, periplasmatic (SPZ_GLCt2pp)
   H+ [periplasm] + Sulfinpyrazone Glucuronide [periplasm] => H+ [cytosol] + Sulfinpyrazone Glucuronide [cytosol]

1020. Sulfinpyrazone Sulfone Glucuronide diffusion extracellular to periplasm (SPZ_SFN_GLCtex)
   Sulfinpyrazone Sulfone Glucuronide [extracellular space] <=> Sulfinpyrazone Sulfone Glucuronide [periplasm]

1021. Glucuronate transport in via proton symport Sulfinpyrazone Sulfone Glucuronide, periplasmatic (SPZ_SFN_GLCt2pp)
   H+ [periplasm] + Sulfinpyrazone Sulfone Glucuronide [periplasm] => H+ [cytosol] + Sulfinpyrazone Sulfone Glucuronide [cytosol]

1022. beta-glucuronidase reaction product export Sulfinpyrazone Sulfone, periplasmatic (SPZ_SFNtepp)
   Sulfinpyrazone Sulfone [cytosol] => Sulfinpyrazone Sulfone [periplasm]

1023. Sulfinpyrazone Sulfone diffusion extracellular to periplasm (SPZ_SFNtex)
   Sulfinpyrazone Sulfone [extracellular space] <=> Sulfinpyrazone Sulfone [periplasm]

1024. beta-glucuronidase reaction product export Sulfinpyrazone, periplasmatic (SPZtepp)
   Sulfinpyrazone [cytosol] => Sulfinpyrazone [periplasm]

1025. Sulfinpyrazone diffusion extracellular to periplasm (SPZtex)
   Sulfinpyrazone [extracellular space] <=> Sulfinpyrazone [periplasm]

1026. Sitagliptin M3 (Ether Glucuronide Conjugate Of A Hydroxylated Derivative) diffusion extracellular to periplasm (STG_M3tex)
   Sitagliptin M3 (Ether Glucuronide Conjugate Of A Hydroxylated Derivative) [extracellular space] <=> Sitagliptin M3 (Ether Glucuronide Conjugate Of A Hydroxylated Derivative) [periplasm]

1027. Glucuronate transport in via proton symport Sitagliptin M3 (Ether Glucuronide Conjugate Of A Hydroxylated Derivative), periplasm... <Preview truncated at 128 characters> (STG_M3t2pp)
   H+ [periplasm] + Sitagliptin M3 (Ether Glucuronide Conjugate Of A Hydroxylated Derivative) [periplasm] => H+ [cytosol] + Sitagliptin M3 (Ether Glucuronide Conjugate Of A Hydroxylated Derivative) [cytosol]

1028. Sitagliptin M4 (N-Carbomyl Glucuronide Conjugate) diffusion extracellular to periplasm (STG_M4tex)
   Sitagliptin M4 (N-Carbomyl Glucuronide Conjugate) [extracellular space] <=> Sitagliptin M4 (N-Carbomyl Glucuronide Conjugate) [periplasm]

1029. Glucuronate transport in via proton symport Sitagliptin M4 (N-Carbomyl Glucuronide Conjugate), periplasmatic (STG_M4t2pp)
   H+ [periplasm] + Sitagliptin M4 (N-Carbomyl Glucuronide Conjugate) [periplasm] => H+ [cytosol] + Sitagliptin M4 (N-Carbomyl Glucuronide Conjugate) [cytosol]

1030. beta-glucuronidase reaction product export Sitagliptin, periplasmatic (STGtepp)
   Sitagliptin [cytosol] => Sitagliptin [periplasm]

1031. Sitagliptin diffusion extracellular to periplasm (STGtex)
   Sitagliptin [extracellular space] <=> Sitagliptin [periplasm]

1032. Stachyose diffusion extracellular to periplasm (STYStex)
   Stachyose [extracellular space] <=> Stachyose [periplasm]

1033. stachyose transport via ABC system (import), periplasmatic (STYSabcpp)
   ATP [cytosol] + H2O [cytosol] + Stachyose [periplasm] => ADP [cytosol] + H+ [cytosol] + phosphate [cytosol] + Stachyose [cytosol]

1034. Sucrose diffusion extracellular to periplasm (SUCRtex)
   Sucrose [extracellular space] <=> Sucrose [periplasm]

1035. sucrose transport via PEP:Pyr PTS, periplasmatic (SUCptspp)
   Phosphoenolpyruvate [cytosol] + Sucrose [periplasm] => Pyruvate [cytosol] + Sucrose 6-phosphate [cytosol]

1036. sulfoacetate diffusion extracellular to periplasm (SULFACtex)
   sulfoacetate [extracellular space] <=> sulfoacetate [periplasm]

1037. sulfoacetate transport via ABC system, periplasmatic (SULFACabcpp)
   ATP [cytosol] + H2O [cytosol] + sulfoacetate [periplasm] => ADP [cytosol] + H+ [cytosol] + phosphate [cytosol] + sulfoacetate [cytosol]

1038. S-4-Hydroxywarfarin Glucuronate diffusion extracellular to periplasm (S_4OH_WARF_GLCtex)
   S-4-Hydroxywarfarin Glucuronate [extracellular space] <=> S-4-Hydroxywarfarin Glucuronate [periplasm]

1039. Glucuronate transport in via proton symport S-4-Hydroxywarfarin Glucuronate, periplasmatic (S_4OH_WARF_GLCt2pp)
   S-4-Hydroxywarfarin Glucuronate [periplasm] + H+ [periplasm] => S-4-Hydroxywarfarin Glucuronate [cytosol] + H+ [cytosol]

1040. beta-glucuronidase reaction product export S-4-Hydroxywarfarin, periplasmatic (S_4OH_WARFtepp)
   S-4-Hydroxywarfarin [cytosol] => S-4-Hydroxywarfarin [periplasm]

1041. S-4-Hydroxywarfarin diffusion extracellular to periplasm (S_4OH_WARFtex)
   S-4-Hydroxywarfarin [extracellular space] <=> S-4-Hydroxywarfarin [periplasm]

1042. S-6-Hydroxywarfarin Glucuronate diffusion extracellular to periplasm (S_6OH_WARF_GLCtex)
   S-6-Hydroxywarfarin Glucuronate [extracellular space] <=> S-6-Hydroxywarfarin Glucuronate [periplasm]

1043. Glucuronate transport in via proton symport S-6-Hydroxywarfarin Glucuronate, periplasmatic (S_6OH_WARF_GLCt2pp)
   S-6-Hydroxywarfarin Glucuronate [periplasm] + H+ [periplasm] => S-6-Hydroxywarfarin Glucuronate [cytosol] + H+ [cytosol]

1044. beta-glucuronidase reaction product export S-6-Hydroxywarfarin, periplasmatic (S_6OH_WARFtepp)
   S-6-Hydroxywarfarin [cytosol] => S-6-Hydroxywarfarin [periplasm]

1045. S-6-Hydroxywarfarin diffusion extracellular to periplasm (S_6OH_WARFtex)
   S-6-Hydroxywarfarin [extracellular space] <=> S-6-Hydroxywarfarin [periplasm]

1046. D-Tagaturonate diffusion extracellular to periplasm (TAGURtex)
   D-Tagaturonate [extracellular space] <=> D-Tagaturonate [periplasm]

1047. D-Tagaturonate transport via ABC system, periplasmatic (TAGURabcpp)
   ATP [cytosol] + H2O [cytosol] + D-Tagaturonate [periplasm] => ADP [cytosol] + H+ [cytosol] + phosphate [cytosol] + D-Tagaturonate [cytosol]

1048. N-(2-Methyl-3-Chlorophenyl)-Anthranilic Acid diffusion extracellular to periplasm (TATtex)
   N-(2-Methyl-3-Chlorophenyl)-Anthranilic Acid [extracellular space] <=> N-(2-Methyl-3-Chlorophenyl)-Anthranilic Acid [periplasm]

1049. Glucuronate transport in via proton symport N-(2-Methyl-3-Chlorophenyl)-Anthranilic Acid, periplasmatic (TATt2pp)
   H+ [periplasm] + N-(2-Methyl-3-Chlorophenyl)-Anthranilic Acid [periplasm] => H+ [cytosol] + N-(2-Methyl-3-Chlorophenyl)-Anthranilic Acid [cytosol]

1050. Taurine diffusion extracellular to periplasm (TAURtex)
   Taurine [extracellular space] <=> Taurine [periplasm]

1051. taurine transport via ABC system, periplasmatic (TAURabcpp), EC 3.6.3.36
   ATP [cytosol] + H2O [cytosol] + Taurine [periplasm] => ADP [cytosol] + H+ [cytosol] + phosphate [cytosol] + Taurine [cytosol]

1052. Taurocholate diffusion extracellular to periplasm (TCHOLAtex)
   taurocholate [extracellular space] <=> taurocholate [periplasm]

1053. taurochenodeoxycholate diffusion extracellular to periplasm (TDCHOLAtex)
   taurochenodeoxycholate [extracellular space] <=> taurochenodeoxycholate [periplasm]

1054. Taurodeoxycholic acid diffusion extracellular to periplasm (TDECHOLAtex)
   Taurodeoxycholic acid [extracellular space] <=> Taurodeoxycholic acid [periplasm]

1055. Troglitazone Glucuronide diffusion extracellular to periplasm (TGZ_GLCtex)
   Troglitazone Glucuronide [extracellular space] <=> Troglitazone Glucuronide [periplasm]

1056. Glucuronate transport in via proton symport Troglitazone Glucuronide, periplasmatic (TGZ_GLCt2pp)
   H+ [periplasm] + Troglitazone Glucuronide [periplasm] => H+ [cytosol] + Troglitazone Glucuronide [cytosol]

1057. beta-glucuronidase reaction product export Troglitazone, periplasmatic (TGZtepp)
   Troglitazone [cytosol] => Troglitazone [periplasm]

1058. Troglitazone diffusion extracellular to periplasm (TGZtex)
   Troglitazone [extracellular space] <=> Troglitazone [periplasm]

1059. Tetrahydrofolate secretion, periplasmatic (THFtepp)
   5,6,7,8-Tetrahydrofolate [cytosol] => 5,6,7,8-Tetrahydrofolate [periplasm]

1060. 5,6,7,8-Tetrahydrofolate diffusion extracellular to periplasm (THFtex)
   5,6,7,8-Tetrahydrofolate [extracellular space] <=> 5,6,7,8-Tetrahydrofolate [periplasm]

1061. Thiamin diffusion extracellular to periplasm (THMtex)
   Thiamin [extracellular space] <=> Thiamin [periplasm]

1062. thiamine transport via ABC system, periplasmatic (THMabcpp)
   ATP [cytosol] + H2O [cytosol] + Thiamin [periplasm] => ADP [cytosol] + H+ [cytosol] + phosphate [cytosol] + Thiamin [cytosol]

1063. Thiamine export via diffusion, periplasmatic (THMtepp)
   Thiamin [cytosol] => Thiamin [periplasm]

1064. L-threonine diffusion extracellular to periplasm (THR_Ltex)
   L-threonine [extracellular space] <=> L-threonine [periplasm]

1065. L-threonine reversible transport via proton symport, periplasmatic (THRt2rpp)
   H+ [periplasm] + L-threonine [periplasm] <=> H+ [cytosol] + L-threonine [cytosol]

1066. beta-glucuronidase reaction product export thiomethyl-sulphoxide-conjugate-acetaminophen, periplasmatic (THSACMPtepp)
   thiomethyl-sulphoxide-conjugate-acetaminophen [cytosol] => thiomethyl-sulphoxide-conjugate-acetaminophen [periplasm]

1067. thiomethyl-sulphoxide-conjugate-acetaminophen diffusion extracellular to periplasm (THSACMPtex)
   thiomethyl-sulphoxide-conjugate-acetaminophen [extracellular space] <=> thiomethyl-sulphoxide-conjugate-acetaminophen [periplasm]

1068. Thymidine diffusion extracellular to periplasm (THYMDtex)
   Thymidine [extracellular space] <=> Thymidine [periplasm]

1069. Thymidine Transport in via Proton Symport Reversible, periplasmatic (THMDt2rpp)
   H+ [periplasm] + Thymidine [periplasm] <=> H+ [cytosol] + Thymidine [cytosol]

1070. beta-glucuronidase reaction product export Tolfenamic Acid 1A, periplasmatic (TLF_A_1Atepp)
   Tolfenamic Acid 1A [cytosol] => Tolfenamic Acid 1A [periplasm]

1071. Tolfenamic Acid 1A diffusion extracellular to periplasm (TLF_A_1Atex)
   Tolfenamic Acid 1A [extracellular space] <=> Tolfenamic Acid 1A [periplasm]

1072. beta-glucuronidase reaction product export Tolfenamic Acid 1B, periplasmatic (TLF_A_1Btepp)
   Tolfenamic Acid 1B [cytosol] => Tolfenamic Acid 1B [periplasm]

1073. Tolfenamic Acid 1B diffusion extracellular to periplasm (TLF_A_1Btex)
   Tolfenamic Acid 1B [extracellular space] <=> Tolfenamic Acid 1B [periplasm]

1074. beta-glucuronidase reaction product export Tolfenamic Acid 1X, periplasmatic (TLF_A_1Xtepp)
   Tolfenamic Acid 1X [cytosol] => Tolfenamic Acid 1X [periplasm]

1075. Tolfenamic Acid 1X diffusion extracellular to periplasm (TLF_A_1Xtex)
   Tolfenamic Acid 1X [extracellular space] <=> Tolfenamic Acid 1X [periplasm]

1076. beta-glucuronidase reaction product export Tolfenamic Acid 2A, periplasmatic (TLF_A_2Atepp)
   Tolfenamic Acid 2A [cytosol] => Tolfenamic Acid 2A [periplasm]

1077. Tolfenamic Acid 2A diffusion extracellular to periplasm (TLF_A_2Atex)
   Tolfenamic Acid 2A [extracellular space] <=> Tolfenamic Acid 2A [periplasm]

1078. beta-glucuronidase reaction product export Tolfenamic Acid 2, periplasmatic (TLF_A_2tepp)
   Tolfenamic Acid 2 [cytosol] => Tolfenamic Acid 2 [periplasm]

1079. Tolfenamic Acid 2 diffusion extracellular to periplasm (TLF_A_2tex)
   Tolfenamic Acid 2 [extracellular space] <=> Tolfenamic Acid 2 [periplasm]

1080. beta-glucuronidase reaction product export Tolfenamic Acid 3, periplasmatic (TLF_A_3tepp)
   Tolfenamic Acid 3 [cytosol] => Tolfenamic Acid 3 [periplasm]

1081. Tolfenamic Acid 3 diffusion extracellular to periplasm (TLF_A_3tex)
   Tolfenamic Acid 3 [extracellular space] <=> Tolfenamic Acid 3 [periplasm]

1082. beta-glucuronidase reaction product export Tolfenamic Acid 4, periplasmatic (TLF_A_4tepp)
   Tolfenamic Acid 4 [cytosol] => Tolfenamic Acid 4 [periplasm]

1083. Tolfenamic Acid 4 diffusion extracellular to periplasm (TLF_A_4tex)
   Tolfenamic Acid 4 [extracellular space] <=> Tolfenamic Acid 4 [periplasm]

1084. N-(2-Hydroxymethyl-3-Chlorophenyl)-Anthranilic Acid  diffusion extracellular to periplasm (TLF_A_M1tex)
   N-(2-Hydroxymethyl-3-Chlorophenyl)-Anthranilic Acid [extracellular space] <=> N-(2-Hydroxymethyl-3-Chlorophenyl)-Anthranilic Acid [periplasm]

1085. Glucuronate transport in via proton symport N-(2-Hydroxymethyl-3-Chlorophenyl)-Anthranilic Acid, periplasmatic (TLF_A_M1t2pp)
   H+ [periplasm] + N-(2-Hydroxymethyl-3-Chlorophenyl)-Anthranilic Acid [periplasm] => H+ [cytosol] + N-(2-Hydroxymethyl-3-Chlorophenyl)-Anthranilic Acid [cytosol]

1086. N-(2-Hydroxymethyl-3-Chloro-4-Hydroxyphenyl)-Anthranilic Acid  diffusion extracellular to periplasm (TLF_A_M2tex)
   N-(2-Hydroxymethyl-3-Chloro-4-Hydroxyphenyl)-Anthranilic Acid [extracellular space] <=> N-(2-Hydroxymethyl-3-Chloro-4-Hydroxyphenyl)-Anthranilic Acid [periplasm]

1087. Glucuronate transport in via proton symport N-(2-Hydroxymethyl-3-Chloro-4-Hydroxyphenyl)-Anthranilic Acid, periplasmatic (TLF_A_M2t2pp)
   H+ [periplasm] + N-(2-Hydroxymethyl-3-Chloro-4-Hydroxyphenyl)-Anthranilic Acid [periplasm] => H+ [cytosol] + N-(2-Hydroxymethyl-3-Chloro-4-Hydroxyphenyl)-Anthranilic Acid [cytosol]

1088. N-(2-Formyl-3-Chlorophenyl) Anthranilic Acid  diffusion extracellular to periplasm (TLF_A_M3tex)
   N-(2-Formyl-3-Chlorophenyl) Anthranilic Acid [extracellular space] <=> N-(2-Formyl-3-Chlorophenyl) Anthranilic Acid [periplasm]

1089. Glucuronate transport in via proton symport N-(2-Formyl-3-Chlorophenyl) Anthranilic Acid, periplasmatic (TLF_A_M3t2pp)
   H+ [periplasm] + N-(2-Formyl-3-Chlorophenyl) Anthranilic Acid [periplasm] => H+ [cytosol] + N-(2-Formyl-3-Chlorophenyl) Anthranilic Acid [cytosol]

1090. Tolfenamic Acid M4A diffusion extracellular to periplasm (TLF_A_M4Atex)
   Tolfenamic Acid M4A [extracellular space] <=> Tolfenamic Acid M4A [periplasm]

1091. Glucuronate transport in via proton symport Tolfenamic Acid M4A, periplasmatic (TLF_A_M4At2pp)
   H+ [periplasm] + Tolfenamic Acid M4A [periplasm] => H+ [cytosol] + Tolfenamic Acid M4A [cytosol]

1092. N-(2-Methyl-3- Chloro-4-Hydroxyphenyl)-Anthranilic Acid  diffusion extracellular to periplasm (TLF_A_M4tex)
   N-(2-Methyl-3- Chloro-4-Hydroxyphenyl)-Anthranilic Acid [extracellular space] <=> N-(2-Methyl-3- Chloro-4-Hydroxyphenyl)-Anthranilic Acid [periplasm]

1093. Glucuronate transport in via proton symport N-(2-Methyl-3- Chloro-4-Hydroxyphenyl)-Anthranilic Acid, periplasmatic (TLF_A_M4t2pp)
   H+ [periplasm] + N-(2-Methyl-3- Chloro-4-Hydroxyphenyl)-Anthranilic Acid [periplasm] => H+ [cytosol] + N-(2-Methyl-3- Chloro-4-Hydroxyphenyl)-Anthranilic Acid [cytosol]

1094. Tolfenamic Acid M5A diffusion extracellular to periplasm (TLF_A_M5Atex)
   Tolfenamic Acid M5A [extracellular space] <=> Tolfenamic Acid M5A [periplasm]

1095. Glucuronate transport in via proton symport Tolfenamic Acid M5A, periplasmatic (TLF_A_M5At2pp)
   H+ [periplasm] + Tolfenamic Acid M5A [periplasm] => H+ [cytosol] + Tolfenamic Acid M5A [cytosol]

1096. Tolfenamic Acid M5B diffusion extracellular to periplasm (TLF_A_M5Btex)
   Tolfenamic Acid M5B [extracellular space] <=> Tolfenamic Acid M5B [periplasm]

1097. Glucuronate transport in via proton symport Tolfenamic Acid M5B, periplasmatic (TLF_A_M5Bt2pp)
   H+ [periplasm] + Tolfenamic Acid M5B [periplasm] => H+ [cytosol] + Tolfenamic Acid M5B [cytosol]

1098. N-(2-Methyl-3-Chloro-5-Hydroxyphenyl)-Anthranilic Acid  diffusion extracellular to periplasm (TLF_A_M5tex)
   N-(2-Methyl-3-Chloro-5-Hydroxyphenyl)-Anthranilic Acid [extracellular space] <=> N-(2-Methyl-3-Chloro-5-Hydroxyphenyl)-Anthranilic Acid [periplasm]

1099. Glucuronate transport in via proton symport N-(2-Methyl-3-Chloro-5-Hydroxyphenyl)-Anthranilic Acid, periplasmatic (TLF_A_M5t2pp)
   H+ [periplasm] + N-(2-Methyl-3-Chloro-5-Hydroxyphenyl)-Anthranilic Acid [periplasm] => H+ [cytosol] + N-(2-Methyl-3-Chloro-5-Hydroxyphenyl)-Anthranilic Acid [cytosol]

1100. beta-glucuronidase reaction product export N-(2-Methyl-3-Chloro-5-Hydroxyphenyl)-Anthranilic Acid, periplasmatic (TLF_A_M5tepp)
   N-(2-Methyl-3-Chloro-5-Hydroxyphenyl)-Anthranilic Acid [cytosol] => N-(2-Methyl-3-Chloro-5-Hydroxyphenyl)-Anthranilic Acid [periplasm]

1101. N-(2-Carboxy-3-Chlorophenyl)-Anthranilic Acid  diffusion extracellular to periplasm (TLF_A_M6tex)
   N-(2-Carboxy-3-Chlorophenyl)-Anthranilic Acid [extracellular space] <=> N-(2-Carboxy-3-Chlorophenyl)-Anthranilic Acid [periplasm]

1102. Glucuronate transport in via proton symport N-(2-Carboxy-3-Chlorophenyl)-Anthranilic Acid, periplasmatic (TLF_A_M6t2pp)
   H+ [periplasm] + N-(2-Carboxy-3-Chlorophenyl)-Anthranilic Acid [periplasm] => H+ [cytosol] + N-(2-Carboxy-3-Chlorophenyl)-Anthranilic Acid [cytosol]

1103. N-(2-Methyl-3-Chloro-4-Metoxyphenyl)-Anthranilic Acid  diffusion extracellular to periplasm (TLF_A_M9tex)
   N-(2-Methyl-3-Chloro-4-Metoxyphenyl)-Anthranilic Acid [extracellular space] <=> N-(2-Methyl-3-Chloro-4-Metoxyphenyl)-Anthranilic Acid [periplasm]

1104. Glucuronate transport in via proton symport N-(2-Methyl-3-Chloro-4-Metoxyphenyl)-Anthranilic Acid, periplasmatic (TLF_A_M9t2pp)
   H+ [periplasm] + N-(2-Methyl-3-Chloro-4-Metoxyphenyl)-Anthranilic Acid [periplasm] => H+ [cytosol] + N-(2-Methyl-3-Chloro-4-Metoxyphenyl)-Anthranilic Acid [cytosol]

1105. beta-glucuronidase reaction product export Tolfenamic Acid, periplasmatic (TLF_Atepp)
   Tolfenamic Acid [cytosol] => Tolfenamic Acid [periplasm]

1106. Tolfenamic Acid diffusion extracellular to periplasm (TLF_Atex)
   Tolfenamic Acid [extracellular space] <=> Tolfenamic Acid [periplasm]

1107. Telmisartan Glucuronide diffusion extracellular to periplasm (TLMS_GLCtex)
   Telmisartan Glucuronide [extracellular space] <=> Telmisartan Glucuronide [periplasm]

1108. Glucuronate transport in via proton symport Telmisartan Glucuronide, periplasmatic (TLMS_GLCt2pp)
   H+ [periplasm] + Telmisartan Glucuronide [periplasm] => H+ [cytosol] + Telmisartan Glucuronide [cytosol]

1109. beta-glucuronidase reaction product export Telmisartan, periplasmatic (TLMStepp)
   Telmisartan [cytosol] => Telmisartan [periplasm]

1110. Telmisartan diffusion extracellular to periplasm (TLMStex)
   Telmisartan [extracellular space] <=> Telmisartan [periplasm]

1111. beta-glucuronidase reaction product export thiomethyl-conjugate-acetaminophen, periplasmatic (TMACMPtepp)
   thiomethyl-conjugate-acetaminophen [cytosol] => thiomethyl-conjugate-acetaminophen [periplasm]

1112. thiomethyl-conjugate-acetaminophen diffusion extracellular to periplasm (TMACMPtex)
   thiomethyl-conjugate-acetaminophen [extracellular space] <=> thiomethyl-conjugate-acetaminophen [periplasm]

1113. Trimethylamine N-oxide diffusion extracellular to periplasm (TMAOtex)
   Trimethylamine N-oxide [extracellular space] <=> Trimethylamine N-oxide [periplasm]

1114. trimethylamine diffusion extracellular to periplasm (TMAtex)
   trimethylamine [extracellular space] <=> trimethylamine [periplasm]

1115. Tolcapone N-Acetyl Amino Glucuronide diffusion extracellular to periplasm (TOLCP_AC_GLCtex)
   Tolcapone N-Acetyl Amino Glucuronide [extracellular space] <=> Tolcapone N-Acetyl Amino Glucuronide [periplasm]

1116. Glucuronate transport in via proton symport Tolcapone N-Acetyl Amino Glucuronide, periplasmatic (TOLCP_AC_GLCt2pp)
   H+ [periplasm] + Tolcapone N-Acetyl Amino Glucuronide [periplasm] => H+ [cytosol] + Tolcapone N-Acetyl Amino Glucuronide [cytosol]

1117. beta-glucuronidase reaction product export Tolcapone N-Acetyl Amino Metabolite, periplasmatic (TOLCP_ACtepp)
   Tolcapone N-Acetyl Amino Metabolite [cytosol] => Tolcapone N-Acetyl Amino Metabolite [periplasm]

1118. Tolcapone N-Acetyl Amino Metabolite diffusion extracellular to periplasm (TOLCP_ACtex)
   Tolcapone N-Acetyl Amino Metabolite [extracellular space] <=> Tolcapone N-Acetyl Amino Metabolite [periplasm]

1119. Tolcapone Amine Glucuronide diffusion extracellular to periplasm (TOLCP_AM_GLCtex)
   Tolcapone Amine Glucuronide [extracellular space] <=> Tolcapone Amine Glucuronide [periplasm]

1120. Glucuronate transport in via proton symport Tolcapone Amine Glucuronide, periplasmatic (TOLCP_AM_GLCt2pp)
   H+ [periplasm] + Tolcapone Amine Glucuronide [periplasm] => H+ [cytosol] + Tolcapone Amine Glucuronide [cytosol]

1121. beta-glucuronidase reaction product export Tolcapone Amine Derivative, periplasmatic (TOLCP_AMtepp)
   Tolcapone Amine Derivative [cytosol] => Tolcapone Amine Derivative [periplasm]

1122. Tolcapone Amine Derivative diffusion extracellular to periplasm (TOLCP_AMtex)
   Tolcapone Amine Derivative [extracellular space] <=> Tolcapone Amine Derivative [periplasm]

1123. Tolcapone 3-Beta-D-Glucuronide diffusion extracellular to periplasm (TOLCP_GLCtex)
   Tolcapone 3-Beta-D-Glucuronide [extracellular space] <=> Tolcapone 3-Beta-D-Glucuronide [periplasm]

1124. Glucuronate transport in via proton symport Tolcapone 3-Beta-D-Glucuronide, periplasmatic (TOLCP_GLCt2pp)
   H+ [periplasm] + Tolcapone 3-Beta-D-Glucuronide [periplasm] => H+ [cytosol] + Tolcapone 3-Beta-D-Glucuronide [cytosol]

1125. beta-glucuronidase reaction product export Tolcapone?Ñ?è, periplasmatic (TOLCPtepp)
   Tolcapone [cytosol] => Tolcapone [periplasm]

1126. Tolcapone?Ñ?è diffusion extracellular to periplasm (TOLCPtex)
   Tolcapone [extracellular space] <=> Tolcapone [periplasm]

1127. beta-glucuronidase reaction product export Tempol Hydroxylamine, periplasmatic (TPNOHtepp)
   Tempol Hydroxylamine [cytosol] => Tempol Hydroxylamine [periplasm]

1128. Tempol Hydroxylamine diffusion extracellular to periplasm (TPNOHtex)
   Tempol Hydroxylamine [extracellular space] <=> Tempol Hydroxylamine [periplasm]

1129. Tempol 1-O-Glucuronide And 4-O-Glucoside diffusion extracellular to periplasm (TPNO_1GLC_4Gtex)
   Tempol 1-O-Glucuronide And 4-O-Glucoside [extracellular space] <=> Tempol 1-O-Glucuronide And 4-O-Glucoside [periplasm]

1130. Glucuronate transport in via proton symport Tempol 1-O-Glucuronide And 4-O-Glucoside, periplasmatic (TPNO_1GLC_4Gt2pp)
   H+ [periplasm] + Tempol 1-O-Glucuronide And 4-O-Glucoside [periplasm] => H+ [cytosol] + Tempol 1-O-Glucuronide And 4-O-Glucoside [cytosol]

1131. Tempol 4-O-Glucuronide diffusion extracellular to periplasm (TPNO_4GLCtex)
   Tempol 4-O-Glucuronide [extracellular space] <=> Tempol 4-O-Glucuronide [periplasm]

1132. Glucuronate transport in via proton symport Tempol 4-O-Glucuronide, periplasmatic (TPNO_4GLCt2pp)
   H+ [periplasm] + Tempol 4-O-Glucuronide [periplasm] => H+ [cytosol] + Tempol 4-O-Glucuronide [cytosol]

1133. beta-glucuronidase reaction product export Tempol 4-O-Glucoside, periplasmatic (TPNO_4Gtepp)
   Tempol 4-O-Glucoside [cytosol] => Tempol 4-O-Glucoside [periplasm]

1134. Tempol 4-O-Glucoside diffusion extracellular to periplasm (TPNO_4Gtex)
   Tempol 4-O-Glucoside [extracellular space] <=> Tempol 4-O-Glucoside [periplasm]

1135. Trehalose diffusion extracellular to periplasm (TREtex)
   Trehalose [extracellular space] <=> Trehalose [periplasm]

1136. trehalose transport via PEP:Pyr PTS, periplasmatic (TREptspp), EC 2.7.1.69
   Phosphoenolpyruvate [cytosol] + Trehalose [periplasm] => Pyruvate [cytosol] + alpha,alpha-Trehalose 6-phosphate [cytosol]

1137. L-tryptophan diffusion extracellular to periplasm (TRP_Ltex)
   L-tryptophan [extracellular space] <=> L-tryptophan [periplasm]

1138. L-tryptophan reversible transport via proton symport, periplasmatic (TRPt2rpp)
   H+ [periplasm] + L-tryptophan [periplasm] <=> H+ [cytosol] + L-tryptophan [cytosol]

1139. thiomethyl-sulphoxide-acetaminophen-glucuronide diffusion extracellular to periplasm (TSACMGLUCtex)
   thiomethyl-sulphoxide-acetaminophen-glucuronide [extracellular space] <=> thiomethyl-sulphoxide-acetaminophen-glucuronide [periplasm]

1140. Glucuronate transport in via proton symport thiomethyl-sulphoxide-acetaminophen-glucuronide, periplasmatic (TSACMGLUCt2pp)
   H+ [periplasm] + thiomethyl-sulphoxide-acetaminophen-glucuronide [periplasm] => H+ [cytosol] + thiomethyl-sulphoxide-acetaminophen-glucuronide [cytosol]

1141. thiosulfate(2-) diffusion extracellular to periplasm (TSULtex)
   thiosulfate(2-) [extracellular space] <=> thiosulfate(2-) [periplasm]

1142. thiosulfate transport via ABC system, periplasmatic (TSULabcpp), EC 3.6.3.25
   ATP [cytosol] + H2O [cytosol] + thiosulfate(2-) [periplasm] => ADP [cytosol] + H+ [cytosol] + phosphate [cytosol] + thiosulfate(2-) [cytosol]

1143. tetradecanoate (n-C14:0) diffusion extracellular to periplasm (TTDCAtex)
   tetradecanoate (n-C14:0) [extracellular space] <=> tetradecanoate (n-C14:0) [periplasm]

1144. Tetradecanoate transport via proton symport, periplasmatic (TTDCAt2pp)
   H+ [periplasm] + tetradecanoate (n-C14:0) [periplasm] => H+ [cytosol] + tetradecanoate (n-C14:0) [cytosol]

1145. L-tyrosine diffusion extracellular to periplasm (TYR_Ltex)
   L-tyrosine [extracellular space] <=> L-tyrosine [periplasm]

1146. L-tyrosine reversible transport via proton symport, periplasmatic (TYRt2rpp)
   H+ [periplasm] + L-tyrosine [periplasm] <=> H+ [cytosol] + L-tyrosine [cytosol]

1147. uracil diffusion extracellular to periplasm (URAtex)
   uracil [extracellular space] <=> uracil [periplasm]

1148. uracil transport in via proton symport, periplasmatic (URAt2pp)
   H+ [periplasm] + uracil [periplasm] => H+ [cytosol] + uracil [cytosol]

1149. Uridine diffusion extracellular to periplasm (URItex)
   Uridine [extracellular space] <=> Uridine [periplasm]

1150. Uridine Transport in via Proton Symport Reversible, periplasmatic (URIt2rpp)
   H+ [periplasm] + Uridine [periplasm] <=> H+ [cytosol] + Uridine [cytosol]

1151. L-valine diffusion extracellular to periplasm (VAL_Ltex)
   L-valine [extracellular space] <=> L-valine [periplasm]

1152. L-valine transport via ABC system, periplasmatic (VALabcpp)
   ATP [cytosol] + H2O [cytosol] + L-valine [periplasm] => ADP [cytosol] + H+ [cytosol] + phosphate [cytosol] + L-valine [cytosol]

1153. L-valine reversible transport via proton symport, periplasmatic (VALt2rpp)
   H+ [periplasm] + L-valine [periplasm] <=> H+ [cytosol] + L-valine [cytosol]

1154. Xanthine diffusion extracellular to periplasm (XANtex)
   Xanthine [extracellular space] <=> Xanthine [periplasm]

1155. xanthine transport in via proton symport, periplasmatic (XANt2pp)
   H+ [periplasm] + Xanthine [periplasm] => H+ [cytosol] + Xanthine [cytosol]

1156. xanthosine diffusion extracellular to periplasm (XTSNtex)
   xanthosine [extracellular space] <=> xanthosine [periplasm]

1157. Xanthosine transport via proton symport (periplasm), periplasmatic (XTSNt2rpp)
   H+ [periplasm] + xanthosine [periplasm] <=> H+ [cytosol] + xanthosine [cytosol]

1158. aldehydo-D-xylose diffusion extracellular to periplasm (XYL_Dtex)
   aldehydo-D-xylose [extracellular space] <=> aldehydo-D-xylose [periplasm]

1159. D-xylose transport via ABC system, periplasmatic (XYLabcpp)
   ATP [cytosol] + H2O [cytosol] + aldehydo-D-xylose [periplasm] => ADP [cytosol] + H+ [cytosol] + phosphate [cytosol] + aldehydo-D-xylose [cytosol]

1160. D-Xylose Reversible Transport, periplasmatic (XYLtpp)
   aldehydo-D-xylose [periplasm] <=> aldehydo-D-xylose [cytosol]

1161. Zinc diffusion extracellular to periplasm (ZN2tex)
   Zinc [extracellular space] <=> Zinc [periplasm]

1162. zinc transport via ABC system, periplasmatic (ZNabcpp), EC 3.6.3.5
   ATP [cytosol] + H2O [cytosol] + Zinc [periplasm] => ADP [cytosol] + H+ [cytosol] + phosphate [cytosol] + Zinc [cytosol]